Beta oxidation of poly-unsaturated fatty acids (mitochondrial) in Homo sapiens
Subsystem of ecModel (SysBioChalmers/EnzymeConstrained_humanModels), a genome-scale metabolic model of Homo sapiens. It holds 47 reactions and 12 genes.

1. (No1) (HMR_1174No1)
   3-oxo-10(R)-hydroxy-octadeca-(6E,8E,12Z)-trienoate [mitochondria] + CoA [mitochondria] + 1.8769e-05 prot_P40939 [extracellular] + 1.8769e-05 prot_P42765 [extracellular] + 1.8769e-05 prot_P55084 [extracellular] -> 8(R)-hydroxy-hexadeca-(4E,6E,10Z)-trienoate [mitochondria] + acetyl-CoA [mitochondria]
   Genes: HADHA and HADHB and ACAA2

2. (arm) (arm_HMR_1175)
   8(R)-hydroxy-hexadeca-(4E,6E,10Z)-trienoate + O2 -> pmet_HMR_1175  (mitochondria)
   Genes: ACOX3 or ACOX1

3. (No1) (HMR_1175No1)
   12.8601 prot_O15254 [extracellular] + pmet_HMR_1175 [mitochondria] -> 8(R)-hydroxy-hexadeca-(2E,4E,6E,10Z)-tetraenoate [mitochondria] + H2O2 [mitochondria]
   Genes: ACOX3

4. (arm) (arm_HMR_1176)
   8(R)-hydroxy-hexadeca-(2E,4E,6E,10Z)-tetraenoate + H+ + NADPH -> pmet_HMR_1176  (mitochondria)
   Genes: DECR1 or DECR2 or ENSG00000274296

5. (No1) (HMR_1176No1)
   2.924e-05 prot_Q16698 [extracellular] + pmet_HMR_1176 [mitochondria] -> 8(R)-hydroxy-hexadeca-(2E,6E,10Z)-trienoate [mitochondria] + NADP+ [mitochondria]
   Genes: DECR1

6. (No1) (HMR_1177No1)
   8(R)-hydroxy-hexadeca-(2E,6E,10Z)-trienoate [mitochondria] + H2O [mitochondria] + 4.9017e-08 prot_P30084 [extracellular] + 4.9017e-08 prot_P40939 [extracellular] + 4.9017e-08 prot_Q08426 [extracellular] -> 3(S),8(R)-dihydroxy-(6E,10Z)-hexadecadienoate [mitochondria]
   Genes: HADHA and EHHADH and ECHS1

7. (No1) (HMR_1178No1)
   3(S),8(R)-dihydroxy-(6E,10Z)-hexadecadienoate [mitochondria] + NAD+ [mitochondria] + 1.5288e-07 prot_P40939 [extracellular] + 1.5288e-07 prot_Q16836 [extracellular] + 1.5288e-07 prot_Q99714 [extracellular] -> 3-oxo-8(R)-hydroxy-hexadeca-(6E,10Z)-dienoate [mitochondria] + H+ [mitochondria] + NADH [mitochondria]
   Genes: HSD17B10 and HADHA and HADH

8. (No1) (HMR_1179No1)
   3-oxo-8(R)-hydroxy-hexadeca-(6E,10Z)-dienoate [mitochondria] + CoA [mitochondria] + 1.8769e-05 prot_P40939 [extracellular] + 1.8769e-05 prot_P42765 [extracellular] + 1.8769e-05 prot_P55084 [extracellular] -> 6(R)-hydroxy-tetradeca-(4E,8Z)-dienoate [mitochondria] + acetyl-CoA [mitochondria]
   Genes: HADHA and HADHB and ACAA2

9. (arm) (arm_HMR_1180)
   6(R)-hydroxy-tetradeca-(4E,8Z)-dienoate + O2 -> pmet_HMR_1180  (mitochondria)
   Genes: ACOX3 or ACOX1

10. (No1) (HMR_1180No1)
   12.8601 prot_O15254 [extracellular] + pmet_HMR_1180 [mitochondria] -> 6(R)-hydroxy-tetradeca-(2E,4E,8Z)-trienoate [mitochondria] + H2O2 [mitochondria]
   Genes: ACOX3

11. (arm) (arm_HMR_1181)
   6(R)-hydroxy-tetradeca-(2E,4E,8Z)-trienoate + H+ + NADPH -> pmet_HMR_1181  (mitochondria)
   Genes: DECR1 or DECR2 or ENSG00000274296

12. (No1) (HMR_1181No1)
   2.924e-05 prot_Q16698 [extracellular] + pmet_HMR_1181 [mitochondria] -> 6(R)-hydroxy-tetradeca-(2E,8Z)-dienoate [mitochondria] + NADP+ [mitochondria]
   Genes: DECR1

13. (No1) (HMR_1182No1)
   6(R)-hydroxy-tetradeca-(2E,8Z)-dienoate [mitochondria] + H2O [mitochondria] + 4.9017e-08 prot_P30084 [extracellular] + 4.9017e-08 prot_P40939 [extracellular] + 4.9017e-08 prot_Q08426 [extracellular] -> 3(S),6(R)-dihydroxy-tetradec-(8Z)-enoate [mitochondria]
   Genes: HADHA and EHHADH and ECHS1

14. (No1) (HMR_1183No1)
   3(S),6(R)-dihydroxy-tetradec-(8Z)-enoate [mitochondria] + NAD+ [mitochondria] + 1.5288e-07 prot_P40939 [extracellular] + 1.5288e-07 prot_Q16836 [extracellular] + 1.5288e-07 prot_Q99714 [extracellular] -> 3-oxo-6(R)-hydroxy-tetradec-8-cis-enoate [mitochondria] + H+ [mitochondria] + NADH [mitochondria]
   Genes: HSD17B10 and HADHA and HADH

15. (No1) (HMR_1184No1)
   3-oxo-6(R)-hydroxy-tetradec-8-cis-enoate [mitochondria] + CoA [mitochondria] + 1.8769e-05 prot_P40939 [extracellular] + 1.8769e-05 prot_P42765 [extracellular] + 1.8769e-05 prot_P55084 [extracellular] -> 4(R)-hydroxy-dodec-(6Z)-enoate [mitochondria] + acetyl-CoA [mitochondria]
   Genes: HADHA and HADHB and ACAA2

16. (reversible) (No1) (HMR_1221_REVNo1)
   6(S)-hydroxy-tetradeca-(4E,8Z)-dienoate [mitochondria] + acetyl-CoA [mitochondria] + 0.00019841 prot_P40939 [extracellular] + 0.00019841 prot_P42765 [extracellular] + 0.00019841 prot_P55084 [extracellular] -> 3-oxo-8(S)-hydroxy-hexadeca-(6E,10Z)-dienoate [mitochondria] + CoA [mitochondria]
   Genes: HADHA and HADHB and ACAA2

17. (No1) (HMR_1221No1)
   3-oxo-8(S)-hydroxy-hexadeca-(6E,10Z)-dienoate [mitochondria] + CoA [mitochondria] + 1.8769e-05 prot_P40939 [extracellular] + 1.8769e-05 prot_P42765 [extracellular] + 1.8769e-05 prot_P55084 [extracellular] -> 6(S)-hydroxy-tetradeca-(4E,8Z)-dienoate [mitochondria] + acetyl-CoA [mitochondria]
   Genes: HADHA and HADHB and ACAA2

18. (arm) (arm_HMR_1223)
   6(S)-hydroxy-tetradeca-(4E,8Z)-dienoate + O2 -> pmet_HMR_1223  (mitochondria)
   Genes: ACOX3 or ACOX1

19. (No1) (HMR_1223No1)
   12.8601 prot_O15254 [extracellular] + pmet_HMR_1223 [mitochondria] -> 6(S)-hydroxy-tetradeca-(2E,4E,8Z)-trienoate [mitochondria] + H2O2 [mitochondria]
   Genes: ACOX3

20. (arm) (arm_HMR_1222)
   6(S)-hydroxy-tetradeca-(2E,4E,8Z)-trienoate + H+ + NADPH -> pmet_HMR_1222  (mitochondria)
   Genes: DECR1 or DECR2 or ENSG00000274296

21. (No1) (HMR_1222No1)
   2.924e-05 prot_Q16698 [extracellular] + pmet_HMR_1222 [mitochondria] -> 6(S)-hydroxy-tetradeca-(2E,8Z)-dienoate [mitochondria] + NADP+ [mitochondria]
   Genes: DECR1

22. (No1) (HMR_1224No1)
   6(S)-hydroxy-tetradeca-(2E,8Z)-dienoate [mitochondria] + H2O [mitochondria] + 4.9017e-08 prot_P30084 [extracellular] + 4.9017e-08 prot_P40939 [extracellular] + 4.9017e-08 prot_Q08426 [extracellular] -> 3(S),6(S)-dihydroxy-tetradec-(8Z)-enoate [mitochondria]
   Genes: HADHA and EHHADH and ECHS1

23. (No1) (HMR_1225No1)
   3(S),6(S)-dihydroxy-tetradec-(8Z)-enoate [mitochondria] + NAD+ [mitochondria] + 1.5288e-07 prot_P40939 [extracellular] + 1.5288e-07 prot_Q16836 [extracellular] + 1.5288e-07 prot_Q99714 [extracellular] -> 3-oxo-6(S)-hydroxy-tetradec-(8Z)-enoate [mitochondria] + H+ [mitochondria] + NADH [mitochondria]
   Genes: HSD17B10 and HADHA and HADH

24. (No1) (HMR_1226No1)
   3-oxo-6(S)-hydroxy-tetradec-(8Z)-enoate [mitochondria] + CoA [mitochondria] + 1.8769e-05 prot_P40939 [extracellular] + 1.8769e-05 prot_P42765 [extracellular] + 1.8769e-05 prot_P55084 [extracellular] -> 4(S)-hydroxy-dodec-(6Z)-enoate [mitochondria] + acetyl-CoA [mitochondria]
   Genes: HADHA and HADHB and ACAA2

25. (reversible) (arm) (arm_HMR_1222_REV)
   6(S)-hydroxy-tetradeca-(2E,8Z)-dienoate + NADP+ -> pmet_HMR_1222_REV  (mitochondria)
   Genes: DECR1 or DECR2 or ENSG00000274296

26. (reversible) (No1) (HMR_1222_REVNo1)
   6.4094e-05 prot_Q16698 [extracellular] + pmet_HMR_1222_REV [mitochondria] -> 6(S)-hydroxy-tetradeca-(2E,4E,8Z)-trienoate [mitochondria] + H+ [mitochondria] + NADPH [mitochondria]
   Genes: DECR1

27. (reversible) (No2) (HMR_1222_REVNo2)
   6.4094e-05 prot_Q9NUI1 [extracellular] + pmet_HMR_1222_REV [mitochondria] -> 6(S)-hydroxy-tetradeca-(2E,4E,8Z)-trienoate [mitochondria] + H+ [mitochondria] + NADPH [mitochondria]
   Genes: DECR2

28. (No2) (HMR_1222No2)
   2.924e-05 prot_Q9NUI1 [extracellular] + pmet_HMR_1222 [mitochondria] -> 6(S)-hydroxy-tetradeca-(2E,8Z)-dienoate [mitochondria] + NADP+ [mitochondria]
   Genes: DECR2

29. (No2) (HMR_1223No2)
   12.8601 prot_Q15067 [extracellular] + pmet_HMR_1223 [mitochondria] -> 6(S)-hydroxy-tetradeca-(2E,4E,8Z)-trienoate [mitochondria] + H2O2 [mitochondria]
   Genes: ACOX1

30. (reversible) (No1) (HMR_1220_REVNo1)
   3-oxo-8(S)-hydroxy-hexadeca-(6E,10Z)-dienoate [mitochondria] + H+ [mitochondria] + NADH [mitochondria] + 5.4466e-07 prot_P40939 [extracellular] + 5.4466e-07 prot_Q16836 [extracellular] + 5.4466e-07 prot_Q99714 [extracellular] -> 3(S),8(S)-dihydroxy-(6E,10Z)-hexadecadienoate [mitochondria] + NAD+ [mitochondria]
   Genes: HSD17B10 and HADHA and HADH

31. (No1) (HMR_1219No1)
   3(S),8(S)-dihydroxy-(6E,10Z)-hexadecadienoate [mitochondria] + 4.9017e-08 prot_P30084 [extracellular] + 4.9017e-08 prot_P40939 [extracellular] + 4.9017e-08 prot_Q08426 [extracellular] -> 8(S)-hydroxy-hexadeca-(2E,6E,10Z)-trienoate [mitochondria] + H2O [mitochondria]
   Genes: HADHA and EHHADH and ECHS1

32. (reversible) (No1) (HMR_1219_REVNo1)
   8(S)-hydroxy-hexadeca-(2E,6E,10Z)-trienoate [mitochondria] + H2O [mitochondria] + 4.9017e-08 prot_P30084 [extracellular] + 4.9017e-08 prot_P40939 [extracellular] + 4.9017e-08 prot_Q08426 [extracellular] -> 3(S),8(S)-dihydroxy-(6E,10Z)-hexadecadienoate [mitochondria]
   Genes: HADHA and EHHADH and ECHS1

33. (No1) (HMR_1220No1)
   3(S),8(S)-dihydroxy-(6E,10Z)-hexadecadienoate [mitochondria] + NAD+ [mitochondria] + 1.5288e-07 prot_P40939 [extracellular] + 1.5288e-07 prot_Q16836 [extracellular] + 1.5288e-07 prot_Q99714 [extracellular] -> 3-oxo-8(S)-hydroxy-hexadeca-(6E,10Z)-dienoate [mitochondria] + H+ [mitochondria] + NADH [mitochondria]
   Genes: HSD17B10 and HADHA and HADH

34. (reversible) (arm) (arm_HMR_1181_REV)
   6(R)-hydroxy-tetradeca-(2E,8Z)-dienoate + NADP+ -> pmet_HMR_1181_REV  (mitochondria)
   Genes: DECR1 or DECR2 or ENSG00000274296

35. (reversible) (No1) (HMR_1181_REVNo1)
   6.4094e-05 prot_Q16698 [extracellular] + pmet_HMR_1181_REV [mitochondria] -> 6(R)-hydroxy-tetradeca-(2E,4E,8Z)-trienoate [mitochondria] + H+ [mitochondria] + NADPH [mitochondria]
   Genes: DECR1

36. (reversible) (No2) (HMR_1181_REVNo2)
   6.4094e-05 prot_Q9NUI1 [extracellular] + pmet_HMR_1181_REV [mitochondria] -> 6(R)-hydroxy-tetradeca-(2E,4E,8Z)-trienoate [mitochondria] + H+ [mitochondria] + NADPH [mitochondria]
   Genes: DECR2

37. (No2) (HMR_1181No2)
   2.924e-05 prot_Q9NUI1 [extracellular] + pmet_HMR_1181 [mitochondria] -> 6(R)-hydroxy-tetradeca-(2E,8Z)-dienoate [mitochondria] + NADP+ [mitochondria]
   Genes: DECR2

38. (No2) (HMR_1180No2)
   12.8601 prot_Q15067 [extracellular] + pmet_HMR_1180 [mitochondria] -> 6(R)-hydroxy-tetradeca-(2E,4E,8Z)-trienoate [mitochondria] + H2O2 [mitochondria]
   Genes: ACOX1

39. (No2) (HMR_1176No2)
   2.924e-05 prot_Q9NUI1 [extracellular] + pmet_HMR_1176 [mitochondria] -> 8(R)-hydroxy-hexadeca-(2E,6E,10Z)-trienoate [mitochondria] + NADP+ [mitochondria]
   Genes: DECR2

40. (No2) (HMR_1175No2)
   12.8601 prot_Q15067 [extracellular] + pmet_HMR_1175 [mitochondria] -> 8(R)-hydroxy-hexadeca-(2E,4E,6E,10Z)-tetraenoate [mitochondria] + H2O2 [mitochondria]
   Genes: ACOX1

41. (No1) (HMR_1216No1)
   3-oxo-10(S)-hydroxy-octadeca-(6E,8E,12Z)-trienoate [mitochondria] + CoA [mitochondria] + 1.8769e-05 prot_P40939 [extracellular] + 1.8769e-05 prot_P42765 [extracellular] + 1.8769e-05 prot_P55084 [extracellular] -> 8(S)-hydroxy-hexadeca-(4E,6E,10Z)-trienoate [mitochondria] + acetyl-CoA [mitochondria]
   Genes: HADHA and HADHB and ACAA2

42. (arm) (arm_HMR_1217)
   8(S)-hydroxy-hexadeca-(4E,6E,10Z)-trienoate + O2 -> pmet_HMR_1217  (mitochondria)
   Genes: ACOX3 or ACOX1

43. (No1) (HMR_1217No1)
   12.8601 prot_O15254 [extracellular] + pmet_HMR_1217 [mitochondria] -> 8(S)-hydroxy-hexadeca-(2E,4E,6E,10Z)-tetraenoate [mitochondria] + H2O2 [mitochondria]
   Genes: ACOX3

44. (arm) (arm_HMR_1218)
   8(S)-hydroxy-hexadeca-(2E,4E,6E,10Z)-tetraenoate + H+ + NADPH -> pmet_HMR_1218  (mitochondria)
   Genes: DECR1 or DECR2 or ENSG00000274296

45. (No1) (HMR_1218No1)
   2.924e-05 prot_Q16698 [extracellular] + pmet_HMR_1218 [mitochondria] -> 8(S)-hydroxy-hexadeca-(2E,6E,10Z)-trienoate [mitochondria] + NADP+ [mitochondria]
   Genes: DECR1

46. (No2) (HMR_1218No2)
   2.924e-05 prot_Q9NUI1 [extracellular] + pmet_HMR_1218 [mitochondria] -> 8(S)-hydroxy-hexadeca-(2E,6E,10Z)-trienoate [mitochondria] + NADP+ [mitochondria]
   Genes: DECR2

47. (No2) (HMR_1217No2)
   12.8601 prot_Q15067 [extracellular] + pmet_HMR_1217 [mitochondria] -> 8(S)-hydroxy-hexadeca-(2E,4E,6E,10Z)-tetraenoate [mitochondria] + H2O2 [mitochondria]
   Genes: ACOX1

Genes: HADHA, HADHB, ACAA2, ACOX3, ACOX1, DECR1, DECR2, ENSG00000274296, EHHADH, ECHS1, HSD17B10, HADH